ecYeastGEM_Osm (SysBioChalmers/workshops): Taurine and hypotaurine metabolism
Organism: Saccharomyces cerevisiae S288C
3 reactions and 3 genes.

- glutathione + L-alanine + 1.5432e-06 prot_Q05902 -> L-cysteinylglycine + L-gamma-glutamyl-L-alanine in the cytoplasm. g-glutamyltransferase (No1), encoded by ECM38.
- H+ + L-glutamate + 4.6874e-06 prot_Q04792 -> carbon dioxide + gamma-aminobutyrate in the cytoplasm. glutamate decarboxylase (No1), encoded by GAD1.
- H2O + L-glutamate + NAD + 1.1574e-05 prot_P33327 -> 2-oxoglutarate + ammonium + H+ + NADH in the cytoplasm. glutamate dehydrogenase (NAD) (No1), encoded by GDH2.

Genes: ECM38, GAD1, GDH2